Pathway: Non-homologous end-joining - Clavibacter michiganensis subsp. insidiosus
KEGG pathway cmh03450
Organism: Clavibacter michiganensis subsp. insidiosus (Prokaryotes > Bacteria > Actinomycetota > Clavibacter)
The steps and any description are KEGG's general ones. This genome's genes are matched to them by orthology.
Class: Genetic Information Processing > Replication and repair

[Genes]
* VO01_09610: DNA repair protein [K10979]
* VO01_09615: ATP-dependent DNA ligase [K01971; EC 6.5.1.1]
